A KEGG organism pathway
Organism: Lucilia cuprina (Australian sheep blowfly) (Eukaryotes > Animals > Insects > Diptera)
Genes are placed on KEGG's reference pathway by orthology. The organism may not use every step.
Only part of this genome's gene assignments is listed here.

Reaction sequence 1
1) Glycine => 5-Aminolevulinate. Succinyl-CoA + Glycine <=> 5-Aminolevulinate + CoA + CO2 (R00830, EC 2.3.1.37). Catalysed by 5-aminolevulinate synthase: Alas (111677009).
2) 5-Aminolevulinate => Porphobilinogen. 2 5-Aminolevulinate <=> Porphobilinogen + 2 H2O (R00036, EC 4.2.1.24). Catalysed by porphobilinogen synthase: 111677593.
3) Porphobilinogen => Hydroxymethylbilane. 4 Porphobilinogen + H2O <=> Hydroxymethylbilane + 4 Ammonia (R00084, EC 2.5.1.61). Catalysed by hydroxymethylbilane synthase: l(3)02640 (111675608).
4) Hydroxymethylbilane => Uroporphyrinogen III. Hydroxymethylbilane <=> Uroporphyrinogen III + H2O (R03165, EC 4.2.1.75). Catalysed by uroporphyrinogen-III synthase: Uros1 (111682365).
5) Uroporphyrinogen III => Coproporphyrinogen III. Uroporphyrinogen III <=> Coproporphyrinogen III + 4 CO2 (R03197, EC 4.1.1.37). Catalysed by uroporphyrinogen decarboxylase: Urod (111678287).
6) Coproporphyrinogen III => Protoporphyrinogen IX. Coproporphyrinogen III + Oxygen <=> Protoporphyrinogen IX + 2 CO2 + 2 H2O (R03220, EC 1.3.3.3). Catalysed by coproporphyrinogen III oxidase: Coprox (111676620).
7) Protoporphyrinogen IX => Protoporphyrin. Protoporphyrinogen IX + 3 Oxygen <=> Protoporphyrin + 3 Hydrogen peroxide (R03222, EC 1.3.3.4). Catalysed by protoporphyrinogen/coproporphyrinogen III oxidase: Ppox (111676453).
8) Protoporphyrin => Heme. Protoporphyrin + Fe2+ <=> Heme + 2 H+ (R00310, EC 4.98.1.1). Catalysed by protoporphyrin/coproporphyrin ferrochelatase: FeCH (111690563).

Reaction sequence 2 (genes listed for only part of it)
1) 4-Hydroxybenzoate + all-trans-Polyprenyl diphosphate => 4-Hydroxy-3-polyprenylbenzoate. all-trans-Polyprenyl diphosphate + 4-Hydroxybenzoate <=> 4-Hydroxy-3-polyprenylbenzoate + Diphosphate (R05000, EC 2.5.1.39). Catalysed by 4-hydroxybenzoate polyprenyltransferase: Coq2 (111690978).
2) 4-Hydroxy-3-polyprenylbenzoate => 3,4-Dihydroxy-5-polyprenylbenzoate. 4-Hydroxy-3-polyprenylbenzoate + 2 Reduced [2Fe-2S] ferredoxin + Oxygen + 2 H+ <=> 3,4-Dihydroxy-5-polyprenylbenzoate + 2 Oxidized [2Fe-2S] ferredoxin + H2O (R08770, EC 1.14.15.45). Catalysed by 4-hydroxy-3-polyprenylbenzoate 5-hydroxylase / 2-methoxy-6-polyprenylphenol 4-hydroxylase: Coq6 (111681678).
3) 3,4-Dihydroxy-5-polyprenylbenzoate => 3-Methoxy-4-hydroxy-5-polyprenylbenzoate. 3,4-Dihydroxy-5-polyprenylbenzoate + S-Adenosyl-L-methionine <=> 3-Methoxy-4-hydroxy-5-polyprenylbenzoate + S-Adenosyl-L-homocysteine (R08771, EC 2.1.1.114). Catalysed by polyprenyldihydroxybenzoate methyltransferase / 3-demethylubiquinol 3-O-methyltransferase: Coq3 (111686435).
4) 3-Methoxy-4-hydroxy-5-polyprenylbenzoate => 2-Polyprenyl-6-methoxyphenol. 3-Methoxy-4-hydroxy-5-polyprenylbenzoate <=> 2-Polyprenyl-6-methoxyphenol + CO2 (R08772, EC 4.1.1.130). Catalysed by 4-hydroxy-3-methoxy-5-polyprenylbenzoate decarboxylase: Coq4 (111682813).
5) 2-Polyprenyl-6-methoxyphenol => 2-Methoxy-6-all-trans-polyprenyl-1,4-benzoquinol. 2-Polyprenyl-6-methoxyphenol + 2 Reduced [2Fe-2S] ferredoxin + Oxygen + 2 H+ <=> 2-Methoxy-6-all-trans-polyprenyl-1,4-benzoquinol + 2 Oxidized [2Fe-2S] ferredoxin + H2O (R13426, EC 1.14.15.46). Catalysed by 4-hydroxy-3-polyprenylbenzoate 5-hydroxylase / 2-methoxy-6-polyprenylphenol 4-hydroxylase: Coq6.
6) 2-Methoxy-6-all-trans-polyprenyl-1,4-benzoquinol => 5-Methoxy-2-methyl-3-(all-trans-polyprenyl)benzene-1,4-diol. S-Adenosyl-L-methionine + 2-Methoxy-6-all-trans-polyprenyl-1,4-benzoquinol <=> S-Adenosyl-L-homocysteine + 5-Methoxy-2-methyl-3-(all-trans-polyprenyl)benzene-1,4-diol (R09737, EC 2.1.1.201). Catalysed by 2-methoxy-6-polyprenyl-1,4-benzoquinol methylase: Coq5 (111686463).
7) 5-Methoxy-2-methyl-3-(all-trans-polyprenyl)benzene-1,4-diol => 2-Polyprenyl-3-methyl-6-methoxy-1,4-benzoquinone. Reaction R13456.
8) 2-Polyprenyl-3-methyl-6-methoxy-1,4-benzoquinone => 2-Polyprenyl-3-methyl-5-hydroxy-6-methoxy-1,4-benzoquinone. 2-Polyprenyl-3-methyl-6-methoxy-1,4-benzoquinone + NADH + Oxygen <=> 2-Polyprenyl-3-methyl-5-hydroxy-6-methoxy-1,4-benzoquinone + NAD+ + H2O (R13408, EC 1.14.13.253). Catalysed by 3-demethoxyubiquinone 3-hydroxylase (NADH): Coq7 (111690835).
9) 2-Polyprenyl-3-methyl-5-hydroxy-6-methoxy-1,4-benzoquinone => Ubiquinone. 2-Polyprenyl-3-methyl-5-hydroxy-6-methoxy-1,4-benzoquinone + S-Adenosyl-L-methionine <=> Ubiquinone + S-Adenosyl-L-homocysteine (R08781, EC 2.1.1.64). Catalysed by polyprenyldihydroxybenzoate methyltransferase / 3-demethylubiquinol 3-O-methyltransferase: Coq3.

Reaction sequence 3
1) IMP => N6-(1,2-Dicarboxyethyl)-AMP. GTP + IMP + L-Aspartate <=> GDP + Orthophosphate + N6-(1,2-Dicarboxyethyl)-AMP (R01135, EC 6.3.4.4). Catalysed by adenylosuccinate synthase: Adss (111683571).
2) N6-(1,2-Dicarboxyethyl)-AMP => AMP. N6-(1,2-Dicarboxyethyl)-AMP <=> Fumarate + AMP (R01083, EC 4.3.2.2). Catalysed by adenylosuccinate lyase: Adsl (111679987).
3) AMP => ADP. ATP + AMP <=> 2 ADP (R00127, EC 2.7.4.3). Catalysed by adenylate kinase: Ak2 (111678017), Ak1 (111686219); adenylate kinase: Ak6 (111689079). Alternatively: Nucleoside triphosphate + AMP <=> NDP + ADP (R00333, EC 2.7.4.10). Catalysed by nucleoside-triphosphate--adenylate kinase: Ak3 (111687261).
4) ADP => ATP. ATP + NDP <=> ADP + Nucleoside triphosphate (R00331, EC 2.7.4.6). Catalysed by nucleoside-diphosphate kinase: nmdyn-D7 (111678042), 111679863, nmdyn-D6 (111680356), awd (111688407).

Reaction sequence 4
1) UMP <=> UDP. ATP + UMP <=> ADP + UDP (R00158, EC 2.7.4.14). Catalysed by UMP-CMP kinase: Dak1 (111677696).
2) UDP <=> UTP. ATP + UDP <=> ADP + UTP (R00156, EC 2.7.4.6). Catalysed by nucleoside-diphosphate kinase: nmdyn-D7, 111679863, nmdyn-D6, awd.
3) UTP => CTP. ATP + UTP + Ammonia <=> ADP + Orthophosphate + CTP (R00571, EC 6.3.4.2). Catalysed by CTP synthase: Ctps (111683634). Alternatively: ATP + UTP + L-Glutamine + H2O <=> ADP + Orthophosphate + CTP + L-Glutamate (R00573, EC 6.3.4.2). Catalysed by CTP synthase: Ctps.
4) CTP <=> CDP. ATP + CDP <=> ADP + CTP (R00570, EC 2.7.4.6). Catalysed by nucleoside-diphosphate kinase: nmdyn-D7, 111679863, nmdyn-D6, awd.

Reaction sequence 5
1) Pantothenate => D-4'-Phosphopantothenate. ATP + Pantothenate <=> ADP + D-4'-Phosphopantothenate (R03018, EC 2.7.1.33). Catalysed by type II pantothenate kinase: 111685296, fbl (111687383).
2) D-4'-Phosphopantothenate => (R)-4'-Phosphopantothenoyl-L-cysteine. ATP + D-4'-Phosphopantothenate + L-Cysteine <=> AMP + Diphosphate + (R)-4'-Phosphopantothenoyl-L-cysteine (R04230, EC 6.3.2.51). Catalysed by phosphopantothenate---cysteine ligase (ATP): Ppcs (111677515).
3) (R)-4'-Phosphopantothenoyl-L-cysteine => Pantetheine 4'-phosphate. (R)-4'-Phosphopantothenoyl-L-cysteine <=> Pantetheine 4'-phosphate + CO2 (R03269, EC 4.1.1.36). Catalysed by phosphopantothenoylcysteine decarboxylase: 111687335.
4) Pantetheine 4'-phosphate => Dephospho-CoA. ATP + Pantetheine 4'-phosphate <=> Diphosphate + Dephospho-CoA (R03035, EC 2.7.7.3). Catalysed by phosphopantetheine adenylyltransferase / dephospho-CoA kinase: Ppat-Dpck (111682123).
5) Dephospho-CoA => CoA. ATP + Dephospho-CoA <=> ADP + CoA (R00130, EC 2.7.1.24). Catalysed by dephospho-CoA kinase: Dpck (111680271); phosphopantetheine adenylyltransferase / dephospho-CoA kinase: Ppat-Dpck.

Reaction sequence 6
1) GTP => (8S)-3',8-Cyclo-7,8-dihydroguanosine 5'-triphosphate. GTP + S-Adenosyl-L-methionine + Reduced acceptor <=> (8S)-3',8-Cyclo-7,8-dihydroguanosine 5'-triphosphate + 5'-Deoxyadenosine + L-Methionine + Acceptor (R09394, EC 4.1.99.22). Catalysed by GTP 3',8-cyclase / cyclic pyranopterin monophosphate synthase: Mocs1 (111682787).
2) (8S)-3',8-Cyclo-7,8-dihydroguanosine 5'-triphosphate => Precursor Z. (8S)-3',8-Cyclo-7,8-dihydroguanosine 5'-triphosphate + H2O <=> Precursor Z + Diphosphate (R11372, EC 4.6.1.17). Catalysed by GTP 3',8-cyclase / cyclic pyranopterin monophosphate synthase: Mocs1.
3) Precursor Z => Molybdopterin. Precursor Z + 2 Thiocarboxy-[sulfur-carrier protein] <=> Molybdopterin + 2 Sulfur-carrier protein (R09395, EC 2.8.1.12). Catalysed by molybdopterin synthase catalytic subunit: Mocs2B (111688434).
4) Molybdopterin => Adenylated molybdopterin. ATP + Molybdopterin <=> Diphosphate + Adenylated molybdopterin (R09726, EC 2.7.7.75). Catalysed by gephyrin: cin (111681151).
5) Adenylated molybdopterin => Molybdoenzyme molybdenum cofactor. Adenylated molybdopterin + Molybdate <=> Molybdoenzyme molybdenum cofactor + AMP + H2O (R09735, EC 2.10.1.1). Catalysed by gephyrin: cin.

Reaction sequence 7
1) Octanoyl-[acp] => [Glycine cleavage system H]-N6-octanoyl-L-lysine. Octanoyl-[acp] + Glycine cleavage system H <=> [Glycine cleavage system H]-N6-octanoyl-L-lysine + Acyl-carrier protein (R12428, EC 2.3.1.181). Catalysed by lipoyl(octanoyl) transferase 2: Lipt2 (111677601).
2) [Glycine cleavage system H]-N6-octanoyl-L-lysine => Dihydrolipoylprotein. [Glycine cleavage system H]-N6-octanoyl-L-lysine + [Fe-S] cluster scaffold protein carrying a [4Fe-4S]2+ cluster + 2 S-Adenosyl-L-methionine + 2 Reduced [2Fe-2S] ferredoxin + 8 H+ <=> Dihydrolipoylprotein + [Fe-S] cluster scaffold protein + 2 Hydrogen sulfide + 4 Fe2+ + 2 L-Methionine + 2 5'-Deoxyadenosine + 2 Oxidized [2Fe-2S] ferredoxin (R12424, EC 2.8.1.8). Catalysed by lipoyl synthase: Las (111680499).
3) Dihydrolipoylprotein => Enzyme N6-(dihydrolipoyl)lysine. Dihydrolipoylprotein + Lipoyl-carrier protein E2 <=> Glycine cleavage system H + Enzyme N6-(dihydrolipoyl)lysine (R12432, EC 2.3.1.204). Catalysed by lipoyltransferase 1: Lipt1 (111681515).

Reaction sequence 8
1) L-Glutamate => gamma-L-Glutamyl-L-cysteine. ATP + L-Glutamate + L-Cysteine <=> ADP + Orthophosphate + gamma-L-Glutamyl-L-cysteine (R00894, EC 6.3.2.2). Catalysed by glutamate---cysteine ligase catalytic subunit: 111681015, Gclc (111685268); glutamate---cysteine ligase regulatory subunit: Gclm (111678263).
2) gamma-L-Glutamyl-L-cysteine => Glutathione. ATP + gamma-L-Glutamyl-L-cysteine + Glycine <=> ADP + Orthophosphate + Glutathione (R00497, EC 6.3.2.3). Catalysed by glutathione synthase: 111685966.

Reaction sequence 9
1) L-Glutamine => Carbamoyl phosphate. 2 ATP + L-Glutamine + HCO3- + H2O <=> 2 ADP + Orthophosphate + L-Glutamate + Carbamoyl phosphate (R00575, EC 6.3.5.5). Catalysed by carbamoyl-phosphate synthase / aspartate carbamoyltransferase / dihydroorotase: rudimentary (111674829).
2) Carbamoyl phosphate => N-Carbamoyl-L-aspartate. Carbamoyl phosphate + L-Aspartate <=> Orthophosphate + N-Carbamoyl-L-aspartate (R01397, EC 2.1.3.2). Catalysed by carbamoyl-phosphate synthase / aspartate carbamoyltransferase / dihydroorotase: rudimentary.
3) N-Carbamoyl-L-aspartate => (S)-Dihydroorotate. (S)-Dihydroorotate + H2O <=> N-Carbamoyl-L-aspartate (R01993, EC 3.5.2.3). Catalysed by carbamoyl-phosphate synthase / aspartate carbamoyltransferase / dihydroorotase: rudimentary.
4) (S)-Dihydroorotate => Orotate. (S)-Dihydroorotate + Quinone <=> Orotate + Hydroquinone (R01868, EC 1.3.5.2). Catalysed by dihydroorotate dehydrogenase: Dhod (111688306).
5) Orotate + 5-Phospho-alpha-D-ribose 1-diphosphate => Orotidine 5'-phosphate. Orotidine 5'-phosphate + Diphosphate <=> Orotate + 5-Phospho-alpha-D-ribose 1-diphosphate (R01870, EC 2.4.2.10). Catalysed by uridine monophosphate synthetase: r-l (111687601).
6) Orotidine 5'-phosphate => UMP. Orotidine 5'-phosphate <=> UMP + CO2 (R00965, EC 4.1.1.23). Catalysed by uridine monophosphate synthetase: r-l.

Reaction sequence 10 (genes listed for only part of it)
1) L-Glutamyl-tRNA(Glu) => (S)-4-Amino-5-oxopentanoate. Reaction R04109.
2) (S)-4-Amino-5-oxopentanoate => 5-Aminolevulinate. Reaction R02272.
3) 5-Aminolevulinate => Porphobilinogen. Reaction R00036 (111677593), as in step 2 of reaction sequence 1.
4) Porphobilinogen => Hydroxymethylbilane. Reaction R00084 (l(3)02640), as in step 3 of reaction sequence 1.
5) Hydroxymethylbilane => Uroporphyrinogen III. Reaction R03165 (Uros1), as in step 4 of reaction sequence 1.
6) Uroporphyrinogen III => Coproporphyrinogen III. Reaction R03197 (Urod), as in step 5 of reaction sequence 1.
7) Coproporphyrinogen III => Coproporphyrin III. Coproporphyrinogen III + 3 Oxygen <=> Coproporphyrin III + 3 Hydrogen peroxide (R04178, EC 1.3.3.15). Catalysed by protoporphyrinogen/coproporphyrinogen III oxidase: Ppox.
8) Coproporphyrin III => Fe-coproporphyrin III. Fe-coproporphyrin III + 2 H+ <=> Coproporphyrin III + Fe2+ (R11329, EC 4.99.1.9). Catalysed by protoporphyrin/coproporphyrin ferrochelatase: FeCH.
9) Fe-coproporphyrin III => Heme. Reaction R11522.

Reaction sequence 11 (genes listed for only part of it)
1) D-Glucose 1-phosphate => UDP-glucose. UTP + D-Glucose 1-phosphate <=> Diphosphate + UDP-glucose (R00289, EC 2.7.7.9). Catalysed by UTP--glucose-1-phosphate uridylyltransferase: 111689542.
2) UDP-glucose => UDP-glucuronate. UDP-glucose + H2O + 2 NAD+ <=> UDP-glucuronate + 2 NADH + 2 H+ (R00286, EC 1.1.1.22). Catalysed by UDPglucose 6-dehydrogenase: sgl (111685724).
3) UDP-glucuronate => beta-D-Glucuronoside. UDP-glucuronate + ROH <=> UDP + beta-D-Glucuronoside (R01383, EC 2.4.1.17). Catalysed by glucuronosyltransferase: 111675818, Ugt301D1 (111677480), 111678366, Ugt316A1 (111679897), 111680176, 111680424, 111680425, Ugt317A1 (111680472), Ugt307A1 (111681147), 111682276, 111683716, Ugt36A1 (111687448).
4) beta-D-Glucuronoside => D-Glucuronate. H2O + beta-D-Glucuronoside <=> D-Glucuronate + Alcohol (R01478, EC 3.2.1.31). Catalysed by beta-glucuronidase: 111679349, 111679351.
5) D-Glucuronate => L-Gulonate. L-Gulonate + NADP+ <=> D-Glucuronate + NADPH + H+ (R01481, EC 1.1.1.2). Catalysed by alcohol dehydrogenase (NADP+): 111689702.
6) L-Gulonate => L-Gulono-1,4-lactone. Reaction R02933.
7) L-Gulono-1,4-lactone => Ascorbate. Reaction R03184 then R00647 or R10053.

Reaction sequence 12 (genes listed for only part of it)
1) L-Tryptophan => L-Formylkynurenine. L-Tryptophan + Oxygen <=> L-Formylkynurenine (R00678, EC 1.13.11.11). Catalysed by tryptophan 2,3-dioxygenase: vermilion (111688806).
2) L-Formylkynurenine => L-Kynurenine. L-Formylkynurenine + H2O <=> Formate + L-Kynurenine (R01959, EC 3.5.1.9). Catalysed by arylformamidase: 111677541.
3) L-Kynurenine => 3-Hydroxy-L-kynurenine. L-Kynurenine + Oxygen + NADPH + H+ <=> 3-Hydroxy-L-kynurenine + NADP+ + H2O (R01960, EC 1.14.13.9). Catalysed by kynurenine 3-monooxygenase: cn (111689037).
4) 3-Hydroxy-L-kynurenine => 3-Hydroxyanthranilate. Reaction R02668.
5) 3-Hydroxyanthranilate => 2-Amino-3-carboxymuconate semialdehyde. Reaction R02665.
6) 2-Amino-3-carboxymuconate semialdehyde => Quinolinate. Quinolinate + H2O <=> 2-Amino-3-carboxymuconate semialdehyde (R04293). Non-enzymatic.
7) Quinolinate => Nicotinate D-ribonucleotide. Reaction R03348.
8) Nicotinate D-ribonucleotide => Deamino-NAD+. ATP + Nicotinate D-ribonucleotide <=> Diphosphate + Deamino-NAD+ (R03005, EC 2.7.7.1, 2.7.7.18). Catalysed by nicotinamide mononucleotide adenylyltransferase: Nmnat (111681593).
9) Deamino-NAD+ => NAD+. ATP + Deamino-NAD+ + L-Glutamine + H2O <=> AMP + Diphosphate + NAD+ + L-Glutamate (R00257, EC 6.3.5.1). Catalysed by NAD+ synthase (glutamine-hydrolysing): Nadsyn (111686894).

Reaction sequence 13
1) Octanoyl-[acp] => [Lipoyl-carrier protein E2]-N6-octanoyl-L-lysine. Octanoyl-[acp] + Lipoyl-carrier protein E2 <=> [Lipoyl-carrier protein E2]-N6-octanoyl-L-lysine + Acyl-carrier protein (R12427, EC 2.3.1.181). Catalysed by lipoyltransferase 1: Lipt1.
2) [Lipoyl-carrier protein E2]-N6-octanoyl-L-lysine => Enzyme N6-(dihydrolipoyl)lysine. [Lipoyl-carrier protein E2]-N6-octanoyl-L-lysine + [Fe-S] cluster scaffold protein carrying a [4Fe-4S]2+ cluster + 2 S-Adenosyl-L-methionine + 2 Reduced [2Fe-2S] ferredoxin + 8 H+ <=> Enzyme N6-(dihydrolipoyl)lysine + [Fe-S] cluster scaffold protein + 2 Hydrogen sulfide + 4 Fe2+ + 2 L-Methionine + 2 5'-Deoxyadenosine + 2 Oxidized [2Fe-2S] ferredoxin (R12423, EC 2.8.1.8). Catalysed by lipoyl synthase: Las.
3) From the substrate of step 1: Octanoyl-[acp] => [Glycine cleavage system H]-N6-octanoyl-L-lysine. Reaction R12428 (Lipt2), as in step 1 of reaction sequence 7.
4) [Glycine cleavage system H]-N6-octanoyl-L-lysine => Dihydrolipoylprotein. Reaction R12424 (Las), as in step 2 of reaction sequence 7.

Reaction sequence 14 (genes listed for only part of it)
1) Tetrahydrofolate => 5,10-Methylenetetrahydrofolate. 5,10-Methylenetetrahydrofolate + Glycine + H2O <=> Tetrahydrofolate + L-Serine (R00945, EC 2.1.2.1). Catalysed by glycine hydroxymethyltransferase: Shmt (111678957).
2) 5,10-Methylenetetrahydrofolate <=> 5,10-Methenyltetrahydrofolate. 5,10-Methylenetetrahydrofolate + NAD+ <=> 5,10-Methenyltetrahydrofolate + NADH (R01218, EC 1.5.1.15). Catalysed by methylenetetrahydrofolate dehydrogenase(NAD+) / 5,10-methenyltetrahydrofolate cyclohydrolase: Nmdmc (111676766).
3) 5,10-Methenyltetrahydrofolate <=> 10-Formyltetrahydrofolate. 5,10-Methenyltetrahydrofolate + H2O <=> 10-Formyltetrahydrofolate + H+ (R01655, EC 3.5.4.9). Catalysed by methylenetetrahydrofolate dehydrogenase(NAD+) / 5,10-methenyltetrahydrofolate cyclohydrolase: Nmdmc.
4) 10-Formyltetrahydrofolate => Tetrahydrofolate. Reaction R00943.

Further reactions
  L-Glutamate => L-Glutamyl-tRNA(Glu). tRNA(Glu) + L-Glutamate + ATP <=> L-Glutamyl-tRNA(Glu) + Diphosphate + AMP (R05578, EC 6.1.1.17). Catalysed by glutamyl-tRNA synthetase: GluRS-m (111689612); bifunctional glutamyl/prolyl-tRNA synthetase: GluProRS (111680940).
  Malonyl-[acp] methyl ester => 3-Ketoglutaryl-[acp] methyl ester. Malonyl-[acp] methyl ester + Malonyl-[acyl-carrier protein] <=> 3-Ketoglutaryl-[acp] methyl ester + CO2 + Acyl-carrier protein (R10115, EC 2.3.1.179). Catalysed by 3-oxoacyl-[acyl-carrier-protein] synthase II: 111681554.
  Glutaryl-[acp] methyl ester => 3-Ketopimeloyl-[acp] methyl ester. Glutaryl-[acp] methyl ester + Malonyl-[acyl-carrier protein] <=> 3-Ketopimeloyl-[acp] methyl ester + CO2 + Acyl-carrier protein (R10119, EC 2.3.1.179). Catalysed by 3-oxoacyl-[acyl-carrier-protein] synthase II: 111681554.
  Riboflavin => FMN. ATP + Riboflavin <=> ADP + FMN (R00549, EC 2.7.1.26). Catalysed by riboflavin kinase: Rfk (111682401).
  FMN => FAD. ATP + FMN <=> Diphosphate + FAD (R00161, EC 2.7.7.2). Catalysed by FAD synthetase: 111691067.
  5-Methoxy-2-methyl-3-(all-trans-polyprenyl)benzene-1,4-diol => 3-Demethylubiquinol. 5-Methoxy-2-methyl-3-(all-trans-polyprenyl)benzene-1,4-diol + Reduced acceptor + Oxygen <=> 3-Demethylubiquinol + Acceptor + H2O (R12067, EC 1.14.99.60). Catalysed by 3-demethoxyubiquinol 3-hydroxylase: Coq7.
  D-Fructose 6-phosphate => D-Mannose 6-phosphate. D-Mannose 6-phosphate <=> D-Fructose 6-phosphate (R00772, EC 5.3.1.8). Catalysed by mannose-6-phosphate isomerase: Mpi (111674584).
  D-Mannose 6-phosphate <=> D-Mannose 1-phosphate (R01818, EC 5.4.2.8). Catalysed by phosphomannomutase: Pmm2 (111675045).
  D-Mannose 1-phosphate => GDP-mannose. GTP + D-Mannose 1-phosphate <=> Diphosphate + GDP-mannose (R00885, EC 2.7.7.13). Catalysed by mannose-1-phosphate guanylyltransferase: Gmppa (111677485), Gmppb (111681829).
  Dihydropteroate => Dihydrofolate. ATP + Dihydropteroate + L-Glutamate <=> ADP + Orthophosphate + Dihydrofolate (R02237, EC 6.3.2.17). Catalysed by folylpolyglutamate synthase: 111689047.
  Dihydrofolate <=> Tetrahydrofolate. Tetrahydrofolate + NAD+ <=> Dihydrofolate + NADH + H+ (R00936, EC 1.5.1.3). Catalysed by dihydrofolate reductase: Dhfr (111680160).
  Dihydrofolate <=> Tetrahydrofolate. Tetrahydrofolate + NADP+ <=> Dihydrofolate + NADPH + H+ (R00939, EC 1.5.1.3). Catalysed by dihydrofolate reductase: Dhfr.
  2-Oxo-3-hydroxy-4-phosphobutanoate <=> O-Phospho-4-hydroxy-L-threonine. O-Phospho-4-hydroxy-L-threonine + 2-Oxoglutarate <=> 2-Oxo-3-hydroxy-4-phosphobutanoate + L-Glutamate (R05085, EC 2.6.1.52). Catalysed by phosphoserine aminotransferase: 111690511.
  Pyridoxine phosphate => Pyridoxal phosphate. Pyridoxine phosphate + Oxygen <=> Hydrogen peroxide + Pyridoxal phosphate (R00278, EC 1.4.3.5). Catalysed by pyridoxamine 5'-phosphate oxidase: sgll (111675493).
  Thiamin monophosphate => Thiamine. Thiamin monophosphate + H2O <=> Thiamine + Orthophosphate (R02135, EC 3.1.3.1). Catalysed by alkaline phosphatase: 111675246, 111675253, Alp9 (111677358), Alp10 (111677360), Alp5 (111678269), 111679392, 111679401, 111679410, 111679411, Alp4 (111681553), Alp12 (111682580), Alp13 (111684254), 111686159, Alp6 (111689778), Alp11 (124418937).
  Thiamine => Thiamin diphosphate. ATP + Thiamine <=> AMP + Thiamin diphosphate (R00619, EC 2.7.6.2). Catalysed by thiamine pyrophosphokinase: 111681805.
  L-Valine <=> 3-Methyl-2-oxobutanoic acid. L-Valine + 2-Oxoglutarate <=> 3-Methyl-2-oxobutanoic acid + L-Glutamate (R01214, EC 2.6.1.42). Catalysed by branched-chain amino acid aminotransferase: Bcat (111685262).
  3-Aminopropanal => beta-Alanine. 3-Aminopropanal + NAD+ + H2O <=> beta-Alanine + NADH + H+ (R00904, EC 1.2.1.3). Catalysed by aldehyde dehydrogenase (NAD+): Aldh (111678314), 111690156.
  7,8-Dihydroneopterin 3'-triphosphate => 7,8-Dihydroneopterin. 7,8-Dihydroneopterin 3'-triphosphate + 3 H2O <=> 7,8-Dihydroneopterin + 3 Orthophosphate (R04620, EC 3.1.3.1). Catalysed by alkaline phosphatase: 111675246, 111675253, Alp9, Alp10, Alp5, 111679392, 111679401, 111679410, 111679411, Alp4, Alp12, Alp13, 111686159, Alp6, Alp11.
  Phylloquinol => Vitamin K1 epoxide. Gla protein + Vitamin K1 epoxide + H2O <=> Gla protein precursor + Phylloquinol + CO2 + Oxygen (R05144, EC 4.1.1.90). Catalysed by vitamin K-dependent gamma-carboxylase: 111686371.
  Vitamin K1 epoxide => Phylloquinone. Phylloquinone + Oxidized dithiothreitol + H2O <=> Vitamin K1 epoxide + Dithiothreitol (R03511, EC 1.17.4.4). Catalysed by vitamin-K-epoxide reductase (warfarin-sensitive): Vkor (111682432).
  Heme => Heme O. Heme + H2O + trans,trans-Farnesyl diphosphate <=> Heme O + Diphosphate (R07411, EC 2.5.1.141). Catalysed by heme o synthase: Cox10 (111680678).
  Heme O => Heme A. Heme O + H2O + 2 Acceptor <=> Heme A + 2 Reduced acceptor (R07412, EC 1.17.99.9). Catalysed by heme a synthase: 111677019.
  GTP => 7,8-Dihydroneopterin 3'-triphosphate. GTP + H2O <=> 7,8-Dihydroneopterin 3'-triphosphate + Formate (R00424, EC 3.5.4.16). Catalysed by GTP cyclohydrolase IA: Pu (111682390).
  7,8-Dihydroneopterin 3'-triphosphate => 6-Pyruvoyltetrahydropterin. 7,8-Dihydroneopterin 3'-triphosphate <=> 6-Pyruvoyltetrahydropterin + Triphosphate (R04286, EC 4.2.3.12). Catalysed by 6-pyruvoyltetrahydropterin/6-carboxytetrahydropterin synthase: purple (111683867).
  6-Pyruvoyltetrahydropterin => Tetrahydrobiopterin. Tetrahydrobiopterin + 2 NADP+ <=> 6-Pyruvoyltetrahydropterin + 2 NADPH + 2 H+ (R08208, EC 1.1.1.153). Catalysed by sepiapterin reductase: Sptr (111691114), 111691131.
  Menaquinol => 2,3-Epoxymenaquinone. 2,3-Epoxymenaquinone + Gla protein + H2O <=> Menaquinol + Gla protein precursor + CO2 + Oxygen (R09991, EC 4.1.1.90). Catalysed by vitamin K-dependent gamma-carboxylase: 111686371.
  2,3-Epoxymenaquinone => Menaquinone. 2,3-Epoxymenaquinone + Dithiothreitol <=> Menaquinone + Oxidized dithiothreitol + H2O (R09992, EC 1.17.4.4). Catalysed by vitamin-K-epoxide reductase (warfarin-sensitive): Vkor.
  NAD+ => NADP+. ATP + NAD+ <=> ADP + NADP+ (R00104, EC 2.7.1.23). Catalysed by NAD+ kinase: Nadk2 (111675468), Nadk1b (111677383).
  Dihydrofolate <=> Folate. Dihydrofolate + NAD+ <=> Folate + NADH + H+ (R02235, EC 1.5.1.3). Catalysed by dihydrofolate reductase: Dhfr.
  Folate => Tetrahydrofolate. Tetrahydrofolate + 2 NAD+ <=> Folate + 2 NADH + 2 H+ (R00937, EC 1.5.1.3). Catalysed by dihydrofolate reductase: Dhfr.
  Tetrahydrofolate <=> THF-L-glutamate. ATP + Tetrahydrofolate + L-Glutamate <=> ADP + Orthophosphate + THF-L-glutamate (R00942, EC 6.3.2.17). Catalysed by folylpolyglutamate synthase: 111689047.
  Folate => Tetrahydrofolate. Tetrahydrofolate + 2 NADP+ <=> Folate + 2 NADPH + 2 H+ (R00940, EC 1.5.1.3). Catalysed by dihydrofolate reductase: Dhfr.
  Dihydrofolate <=> Folate. Dihydrofolate + NADP+ <=> Folate + NADPH + H+ (R02236, EC 1.5.1.3). Catalysed by dihydrofolate reductase: Dhfr.
  Enzyme N6-(dihydrolipoyl)lysine <=> Enzyme N6-(lipoyl)lysine. Enzyme N6-(dihydrolipoyl)lysine + NAD+ <=> Enzyme N6-(lipoyl)lysine + NADH + H+ (R07618, EC 1.8.1.4). Catalysed by dihydrolipoyl dehydrogenase: 111681234.
  Pyridoxal <=> Pyridoxal phosphate. Pyridoxal phosphate + H2O <=> Pyridoxal + Orthophosphate (R00173, EC 3.1.3.74). Catalysed by pyridoxal phosphate phosphatase PHOSPHO2: 111688580.
  Pyridoxal <=> Pyridoxal phosphate. ATP + Pyridoxal <=> ADP + Pyridoxal phosphate (R00174, EC 2.7.1.35). Catalysed by pyridoxine kinase: 111675106.
  L-Methionine => S-Adenosyl-L-methionine. Orthophosphate + Diphosphate + S-Adenosyl-L-methionine <=> ATP + L-Methionine + H2O (R00177, EC 2.5.1.6). Catalysed by S-adenosylmethionine synthetase: Sam-S (111675201).
  Nicotinate => Nicotinate D-ribonucleotide. Nicotinate D-ribonucleotide + Diphosphate + ADP + Orthophosphate <=> Nicotinate + 5-Phospho-alpha-D-ribose 1-diphosphate + ATP + H2O + H+ (R01724, EC 6.3.4.21). Catalysed by nicotinate phosphoribosyltransferase: 111680637.
  Pyridoxine <=> Pyridoxine phosphate. ATP + Pyridoxine <=> ADP + Pyridoxine phosphate (R01909, EC 2.7.1.35). Catalysed by pyridoxine kinase: 111675106.
  Pyridoxine <=> Pyridoxine phosphate. Pyridoxine + Orthophosphate <=> Pyridoxine phosphate + H2O (R01911, EC 3.1.3.74). Catalysed by pyridoxal phosphate phosphatase PHOSPHO2: 111688580.
  Retinol <=> Retinal. Retinol + NAD+ <=> Retinal + NADH + H+ (R02124, EC 1.1.1.105). Catalysed by all-trans-retinol dehydrogenase (NAD+): 111676864, 111688606.
  3-(4-Hydroxyphenyl)pyruvate => Homogentisate. 3-(4-Hydroxyphenyl)pyruvate + Oxygen <=> Homogentisate + CO2 (R02521, EC 1.13.11.27). Catalysed by 4-hydroxyphenylpyruvate dioxygenase: 111686074.
  L-Cysteine => [Enzyme]-S-sulfanylcysteine. [Enzyme]-cysteine + L-Cysteine <=> [Enzyme]-S-sulfanylcysteine + L-Alanine (R07460, EC 2.8.1.7). Catalysed by cysteine desulfurase: Nfs1 (111681077).
  Retinol <=> Retinal. Retinol + NADP+ <=> Retinal + NADPH + H+ (R08379, EC 1.1.1.300). Catalysed by retinol dehydrogenase 12: 111679271.
  7,8-Dihydrobiopterin => Tetrahydrobiopterin. Tetrahydrobiopterin + NADP+ <=> 7,8-Dihydrobiopterin + NADPH + H+ (R11765, EC 1.5.1.3). Catalysed by dihydrofolate reductase: Dhfr.
  THF-polyglutamate <=> THF-polyglutamate. ATP + THF-polyglutamate(n) + L-Glutamate <=> ADP + Orthophosphate + THF-polyglutamate(n+1) (R04241, EC 6.3.2.17). Catalysed by folylpolyglutamate synthase: 111689047.
  THF-polyglutamate => Tetrahydrofolate. THF-polyglutamate + (n-1) H2O <=> Tetrahydrofolate + (n-1) L-Glutamate (R04242, EC 3.4.19.9). Catalysed by gamma-glutamyl hydrolase: l(3)72Dp (111680034), l(3)72Dr (111680036).

Name of this pathway: Biosynthesis of cofactors - Lucilia cuprina (Australian sheep blowfly)
KEGG pathway lcq01240
Class: Pathway map

Modules complete in this genome
  Ubiquinone biosynthesis, eukaryotes, 4-hydroxybenzoate + polyprenyl-PP => ubiquinone (M00128)
  Adenine ribonucleotide biosynthesis, IMP => ADP,ATP (M00049)
  Pyrimidine ribonucleotide biosynthesis, UMP => UDP/UTP,CDP/CTP (M00052)
  Glutathione biosynthesis, glutamate => glutathione (M00118)
  Coenzyme A biosynthesis, pantothenate => CoA (M00120)
  Heme biosynthesis, animals and fungi, glycine => heme (M00868)
  Tetrahydrobiopterin biosynthesis, GTP => BH4 (M00842)
  Lipoic acid biosynthesis, eukaryotes, octanoyl-ACP => dihydrolipoyl-H (M00882)
  Lipoic acid biosynthesis, animals and bacteria, octanoyl-ACP => dihydrolipoyl-H => dihydrolipoyl-E2 (M00883)
  Molybdenum cofactor biosynthesis, GTP => molybdenum cofactor (M00880)
